Path2Models BMID000000140316: Peptidoglycan biosynthesis
Organism: Bartonella bacilliformis (strain ATCC 35685 / KC583)
13 reactions and 18 genes.
The model assigns no subsystems; reactions are grouped by the KEGG pathway of their KEGG reaction, so a group may be only a fragment of its pathway. Arrows are two-way because the pipeline did not curate directions.

- H(+) + UDP-N-acetylmuramoyl-L-alanyl-D-glutamyl-6-carboxy-L-lysyl-D-alanyl-D-alanine + ADP + phosphate <-> UDP-N-acetylmuramoyl-L-alanyl-D-gamma-glutamyl-meso-2,6-diaminoheptanedioate(4-) + ATP + D-alanyl-D-alanine in the intracellular. UDP-N-acetylmuramoyl-L-alanyl-D-glutamyl-meso-2,6-diaminoheptanedioate:D-alanyl-D-alanine ligase(ADP-forming) (EC 6.3.2.10, 6.3.2.15), encoded by BARBAKC583_RS04605 or MetaCyc_GHRY_952_MONOMER.
- H(+) + D-alanyl-D-alanine + ADP + phosphate <-> 2 D-alanine zwitterion + ATP in the intracellular. D-alanine:D-alanine ligase (ADP-forming) (EC 6.3.2.4), encoded by BARBAKC583_RS04570 or MetaCyc_GHRY_945_MONOMER.
- H(+) + ADP + UDP-N-acetyl-alpha-D-muramoyl-L-alanyl-gamma-D-glutamyl-L-lysyl-D-alanyl-D-alanine + phosphate <-> ATP + D-alanyl-D-alanine + UDP-N-acetylmuramoyl-L-alanyl-D-gamma-glutamyl-L-lysine(3-) in the intracellular. UDP-N-acetylmuramoyl-L-alanyl-D-glutamyl-L-lysine:alanyl-D-alanine ligase (ADP-forming) (EC 6.3.2.10), encoded by BARBAKC583_RS04605.
- H(+) + UDP-N-acetylmuramoyl-L-alanyl-D-gamma-glutamyl-meso-2,6-diaminoheptanedioate(4-) + ADP + phosphate <-> ATP + meso-2,6-diaminopimelic acid dizwitterion + UDP-N-acetylmuramoyl-L-alanyl-D-glutamate(4-) in the intracellular. UDP-N-acetylmuramoyl-L-alanyl-D-glutamate:(L)-meso-2,6-diaminoheptanedioate gamma-ligase (ADP-forming) (EC 6.3.2.13), encoded by BARBAKC583_RS04610 or MetaCyc_GHRY_953_MONOMER.
- H(+) + ADP + phosphate + UDP-N-acetylmuramoyl-L-alanyl-D-glutamate(4-) <-> UDP-N-acetylmuramoyl-L-alaninate(3-) + ATP + D-glutamate in the intracellular. UDP-N-acetylmuramoyl-L-alanine:D-glutamate ligase(ADP-forming) (EC 6.3.2.9), encoded by murD or MetaCyc_GHRY_950_MONOMER.
- H(+) + UDP-N-acetylmuramoyl-L-alaninate(3-) + ADP + phosphate <-> ATP + L-alanine zwitterion + UDP-N-acetyl-alpha-D-muramate in the intracellular. UDP-N-acetylmuramate:L-alanine ligase (ADP-forming) (EC 6.3.2.8), encoded by murC or MetaCyc_GHRY_947_MONOMER.
- H(+) + NADH(2-) + UDP-N-acetyl-3-O-(1-carboxylatovinyl)-alpha-D-glucosamine <-> UDP-N-acetyl-alpha-D-muramate + NAD(+) in the intracellular. UDP-N-acetylmuramate:NADP+ oxidoreductase (EC 1.1.1.158), encoded by murB.
- H(+) + UDP-N-acetyl-3-O-(1-carboxylatovinyl)-alpha-D-glucosamine + NADPH <-> NADP(+) + UDP-N-acetyl-alpha-D-muramate in the intracellular. UDP-N-acetylmuramate:NADP+ oxidoreductase (EC 1.1.1.158), encoded by murB or MetaCyc_GHRY_946_MONOMER.
- H(+) + undecaprenyldiphosphonato-N-acetyl-(N-acetylglucosaminyl)muramoyl-L-alanyl-gamma-D-glutamyl-L-lysyl-D-alanyl-D-alanine + UDP <-> undecaprenyldiphosphonato-N-acetylmuramoyl-L-alanyl-D-gamma-glutamyl-L-lysyl-D-alanyl-D-alanine + UDP-N-acetyl-alpha-D-glucosamine(2-) in the intracellular. UDP-N-acetyl-D-glucosamine:N-acetyl-alpha-D-muramyl(oyl-L-Ala-gamma-D-Glu-L-Lys-D-Ala-D-Ala)-diphosphoundecaprenol 4-beta-N-acetylglucosaminlytransferase (EC 2.4.1.227), encoded by BARBAKC583_RS04585 or MetaCyc_GHRY_948_MONOMER.
- undecaprenyldiphosphonato-N-acetylmuramoyl-L-alanyl-D-gamma-glutamyl-L-lysyl-D-alanyl-D-alanine + UMP(2-) <-> UDP-N-acetyl-alpha-D-muramoyl-L-alanyl-gamma-D-glutamyl-L-lysyl-D-alanyl-D-alanine + ditrans,octacis-undecaprenyl phosphate in the intracellular. UDPMurAc(oyl-L-Ala-D-gamma-Glu-L-Lys-D-Ala-D-Ala):undecaprenyl-phosphate phospho-N-acetylmuramoyl-pentapeptide-transferase (EC 2.7.8.13), encoded by mraY.
- UDP-N-acetylmuramoyl-L-alanyl-D-glutamyl-6-carboxy-L-lysyl-D-alanyl-D-alanine + ditrans,octacis-undecaprenyl phosphate <-> N-acetylmuramoyl-L-alanyl-D-glutamyl-meso-2,6-diaminopimelyl-D-alanyl-D-alanine-diphosphoundecaprenol + UMP(2-) in the intracellular. UDP-N-acetylmuramoyl-L-alanyl-gamma-D-glutamyl-meso-2,6-diaminopimeloyl-D-alanyl-D-alanine:undecaprenyl-phosphate phospho-N-acetylmuramoyl-pentapeptide-transferase (EC 2.7.8.13), encoded by mraY or MetaCyc_GHRY_951_MONOMER.
- H(+) + N-acetylmuramoyl-L-alanyl-D-glutamyl-meso-2,6-diaminopimelyl-D-alanyl-D-alanine-diphosphoundecaprenyl-N-acetylglucosamine + UDP <-> N-acetylmuramoyl-L-alanyl-D-glutamyl-meso-2,6-diaminopimelyl-D-alanyl-D-alanine-diphosphoundecaprenol + UDP-N-acetyl-alpha-D-glucosamine(2-) in the intracellular. UDP-N-acetyl-D-glucosamine:undecaprenyl-diphospho-N-acetylmuramoyl-L-alanyl-gamma-D-glutamyl-meso-2,6-diaminopimeloyl-D-alanyl-D-alanine 4-beta-N-acetylglucosaminlytransferase (EC 2.4.1.227), encoded by BARBAKC583_RS04585 or MetaCyc_GHRY_948_MONOMER.
- UDP-N-acetyl-alpha-D-glucosamine(2-) + phosphoenolpyruvate <-> UDP-N-acetyl-3-O-(1-carboxylatovinyl)-alpha-D-glucosamine + phosphate in the intracellular. Phosphoenolpyruvate:UDP-N-acetyl-D-glucosamine 1-carboxyvinyl-transferase (EC 2.5.1.7), encoded by murA or MetaCyc_GHRY_201_MONOMER.